A KEGG organism pathway
Organism: Escherichia coli W (Prokaryotes > Bacteria > Enterobacteria > Escherichia)
The steps and any description are KEGG's general ones. This genome's genes are matched to them by orthology.

Interactions and regulation (reference wiring, genes placed by orthology)
* Key: -> activation, -| inhibition, => induced expression, =| repressed expression, --- binding, -+- dissociation, ..> indirect effect, -/- lost interaction, ... state change.
* iscS -> sseA
* iscS -> sirA
* sirA -> yheN
* yheN -> yheM; tusE
* tusE -> mnmA (binding/association)
* moaD --- moeB
* moaD -> moaE
* ynjE is linked to iscS (relation type not given)
* iscS -> moeB
* yheL -> yheM
* iscS -> thiI
* thiI --- thiF
* thiS -> thiF

Genes
* mnmA (WFL_06065): tRNA-specific 2-thiouridylase MnmA [K00566; EC 2.8.1.13]
* sseA (WFL_13450): 3-mercaptopyruvate sulfurtransferase [K01011; EC 2.8.1.1, 2.8.1.2]
* thiF (WFL_21175): thiamin biosynthesis protein ThiF [K03148; EC 2.7.7.73]
* thiI (WFL_02435): tRNA s(4)U8 sulfurtransferase [K03151; EC 2.8.1.4]
* thiS (WFL_21170): sulfur carrier protein [K03154]
* moaE (WFL_04080): molybdopterin guanine dinucleotide biosynthesis protein MoaE [K03635; EC 2.8.1.12]
* moaD (WFL_04075): sulfur-carrier protein [K03636]
* moaC (WFL_04070): molybdenum cofactor biosynthesis protein MoaC [K03637; EC 4.6.1.17]
* moaB (WFL_04065): molybdenum cofactor biosynthesis protein B [K03638; EC 2.7.7.75]
* moaA (WFL_04060): molybdenum cofactor biosynthesis protein A [K03639; EC 4.1.99.22]
* mogA (WFL_00050): molybdenum cofactor biosynthesis protein MogA [K03831; EC 2.7.7.75]
* sirA (WFL_18225): sulfur transfer protein SirA [K04085; EC 2.8.1.-]
* iscS (WFL_13495): cysteine desulfurase [K04487; EC 2.8.1.7]
* yheN (WFL_17580): sulfur transfer complex subunit TusD [K07235; EC 2.8.1.-]
* yheM (WFL_17575): sulfur relay protein TusC [K07236]
* yheL (WFL_17570): sulfur transfer complex subunit TusB [K07237]
* tusE (WFL_05260): sulfur transfer protein TusE [K11179; EC 2.8.1.-]
* ynjE (WFL_09450): putative thiosulfate sulfur transferase [K21028; EC 2.8.1.11]
* moeB (WFL_04300): molybdopterin biosynthesis protein MoeB [K21029; EC 2.7.7.80]

Name of this pathway: Sulfur relay system - Escherichia coli W
KEGG pathway ell04122
Class: Genetic Information Processing > Folding, sorting and degradation
